One subsystem of AA4 (Toepfer-Lab/C7-maize-syncom), a genome-scale metabolic model of an organism or community that the file does not name: 18 reactions and 26 genes.
The model file names no subsystems; reactions are grouped by the subsystem or pathway that their identifiers have in BiGG, VMH, KEGG or MetaCyc, so a group may be only a fragment of its pathway.

1. Aminopropanol dehydrogenase reversible, EC 1.1.1.75, 2.3.1.37
   Aminoacetone + H+ + NADH <-> 1-Aminopropan-2-ol + NAD+  (cytosol)
   Genes: WP_032679239.1

2. Aspartate kinase, EC 2.7.2.4
   L-Aspartate + ATP <-> 4-Phospho-L-aspartate + ADP  (cytosol)
   Genes: WP_014168184.1 or WP_020883947.1 or WP_079231424.1

3. Aspartate-semialdehyde dehydrogenase, EC 1.2.1.11
   L-Aspartate 4-semialdehyde + NADP+ + Phosphate <-> 4-Phospho-L-aspartate + H+ + NADPH  (cytosol)
   Genes: WP_014171035.1 or WP_014171986.1 or WP_079231083.1

4. L-allo-threonine dehydrogenase, EC 1.1.1.381
   L-Allo-threonine + NADP+ <-> L-2-Amino-3-oxobutanoate + H+ + NADPH  (cytosol)
   Genes: WP_020884259.1 or WP_047955719.1

5. Homoserine dehydrogenase (NADPH), EC 1.1.1.3
   L-Homoserine + NADP+ <-> L-Aspartate 4-semialdehyde + H+ + NADPH  (cytosol)
   Genes: WP_020883947.1 or WP_079231424.1

6. Dihydrodipicolinate synthase
   L-Aspartate 4-semialdehyde + Pyruvate -> 2,3-Dihydrodipicolinate + 2 H2O + H+  (cytosol)
   Genes: WP_014171117.1 or WP_068795038.1

7. Dihydrodipicolinate reductase (NADPH), EC 1.3.1.26
   2,3-Dihydrodipicolinate + H+ + NADPH -> NADP+ + 2,3,4,5-Tetrahydrodipicolinate  (cytosol)
   Genes: WP_079231417.1

8. Tetrahydrodipicolinate succinylase, EC 2.3.1.117
   H2O + Succinyl-CoA + 2,3,4,5-Tetrahydrodipicolinate -> CoA + N-Succinyl-2-L-amino-6-oxoheptanedioate  (cytosol)
   Genes: WP_020882614.1

9. Succinyldiaminopimelate transaminase, EC 2.6.1.17
   2-Oxoglutarate + N-Succinyl-LL-2,6-diaminoheptanedioate <-> L-Glutamate + N-Succinyl-2-L-amino-6-oxoheptanedioate  (cytosol)
   Genes: WP_014169663.1 or WP_025204554.1 or WP_171032977.1

10. Homoserine kinase, EC 2.7.1.39
   ATP + L-Homoserine -> ADP + H+ + O-Phospho-L-homoserine  (cytosol)
   Genes: WP_014168558.1

11. Threonine synthase, EC 4.2.3.1
   H2O + O-Phospho-L-homoserine -> Phosphate + L-Threonine  (cytosol)
   Genes: WP_020882536.1

12. Threonine aldolase, EC 4.1.2.48, 4.1.2.5
   L-Threonine -> Acetaldehyde + Glycine  (cytosol)
   Genes: WP_020884843.1 or WP_040018155.1

13. Phospho-L-threonine phosphatase (periplasmic), EC 3.1.3
   H2O + L-Threonine O-3-phosphate -> Phosphate + L-Threonine  (periplasm)
   Genes: WP_014168217.1 or WP_079231365.1

14. Succinyl-diaminopimelate desuccinylase, EC 3.5.1.18
   H2O + N-Succinyl-LL-2,6-diaminoheptanedioate -> LL-2,6-Diaminoheptanedioate + Succinate  (cytosol)
   Genes: WP_014171110.1

15. Diaminopimelate epimerase, EC 5.1.1.7
   LL-2,6-Diaminoheptanedioate <-> Meso-2,6-Diaminoheptanedioate  (cytosol)
   Genes: WP_020882883.1

16. Diaminopimelate decarboxylase, EC 4.1.1.20
   Meso-2,6-Diaminoheptanedioate + H+ -> CO2 + L-Lysine  (cytosol)
   Genes: WP_025203335.1

17. Lysine decarboxylase, EC 4.1.1.18
   H+ + L-Lysine -> 1,5-Diaminopentane + CO2  (cytosol)
   Genes: WP_014168717.1

18. L-allo-Threonine Aldolase
   L-Allo-threonine -> Acetaldehyde + Glycine  (cytosol)
   Genes: WP_020884843.1 or WP_040018155.1

Genes: WP_032679239.1, WP_014171035.1, WP_014171986.1, WP_079231083.1, WP_014168184.1, WP_020883947.1, WP_079231424.1, WP_020884259.1, WP_047955719.1, WP_025203335.1, WP_020882883.1, WP_079231417.1, WP_014171117.1, WP_068795038.1, WP_014168558.1, WP_014168717.1, WP_014168217.1, WP_079231365.1, WP_014171110.1, WP_014169663.1, WP_025204554.1, WP_171032977.1, WP_020882614.1, WP_020884843.1, WP_040018155.1, WP_020882536.1

Subsystem: Threonine and Lysine Metabolism